Gut microbiome atlas model msp_0184: Selenocompound metabolism
Organism: Culturomica massiliensis (metagenomic species pangenome msp_0184)
7 reactions.
The model file names no subsystems; reactions are grouped by the subsystem or pathway that their identifiers have in BiGG, VMH, KEGG or MetaCyc, so a group may be only a fragment of its pathway.

1. Selenomethionine methanethiol-lyase (deaminating), EC 4.4.1.11
   H2O + Selenomethionine <-> NH3 + 2-Oxobutyrate + Methaneselenol  (cytosol)

2. O-Succinyl-L-homoserine succinate-lyase (adding cysteine), EC 2.5.1.48
   Selenocysteine + O-Succinylhomoserine <-> Succinate + H+ + Selenocystathionine  (cytosol)

3. Selenocystathionine L-homocysteine-lyase (deaminating), EC 4.4.1.8
   H2O + Selenocystathionine -> NH3 + Pyruvate + Selenohomocysteine  (cytosol)

4. O-Phosphorylhomoserine succinate-lyase (adding cysteine), EC 2.5.1.48
   Selenocysteine + O-Phosphorylhomoserine <-> Phosphate + H+ + Selenocystathionine  (cytosol)

5. Hydrogen selenide:NADP+ oxidoreductase, EC 1.8.1.-
   3 NADPH + 3 H+ + Selenite -> 3 H2O + 3 NADP + Selenide  (cytosol)

6. ATP:selenide, water phosphotransferase, EC 2.7.9.3
   H2O + ATP + Selenide <-> Phosphate + AMP + 2 H+ + Selenophosphate  (cytosol)

7. selenocysteine synthase, EC 2.9.1.1
   2 H+ + Selenophosphate + L-Seryl-tRNA(Sec) <-> Phosphate + L-Selenocysteinyl-tRNA(Sec)  (cytosol)